Energy Production and Conversion in an organism or community that the file does not name
Subsystem of SRR9220692.asm1 (Gibbons-Lab/2021_microbiome_course_data), a genome-scale metabolic model of an organism or community that the file does not name. It holds 3 reactions and 1 gene.
The model file names no subsystems; reactions are grouped by the subsystem or pathway that their identifiers have in BiGG, VMH, KEGG or MetaCyc, so a group may be only a fragment of its pathway.

- FADH2 + Menaquinone 7 => FAD + Menaquinol 7 in the cytosol. FADH2 dehydrogenase (menaquinone 7 as acceptor), no gene assigned.
- Glyceraldehyde 3-phosphate + NAD+ + Phosphate => 3-Phospho-D-glyceroyl phosphate + NADH + H+ in the cytosol. Glyceraldehyde-3-phosphate dehydrogenase, encoded by k141_13_107.
- ATP + D-Ribulose => ADP + D-Ribulose 5-phosphate + H+ in the cytosol. D-ribulokinase (reversible), no gene assigned.